Phenylalanine metabolism in Bifidobacterium longum NCC2705
Subsystem of KBase model GCF_000007525.1, a genome-scale metabolic model of Bifidobacterium longum NCC2705. It holds 3 reactions and 4 genes.
The model file names no subsystems; reactions are grouped by the subsystem or pathway that their identifiers have in BiGG, VMH, KEGG or MetaCyc, so a group may be only a fragment of its pathway.

- NAD + CoA + Acetaldehyde <-> NADH + Acetyl-CoA + H+ in the cytosol. acetaldehyde:NAD+ oxidoreductase (CoA-acetylating) (EC 1.2.1.10), encoded by BL1575.
- NAD + 4 H+ + (3S)-3-Hydroxyadipyl-CoA <-> NADH + 3-Oxoadipyl-CoA in the cytosol. (S)-3-hydroxyacyl-CoA:NAD+ oxidoreductase (EC 1.1.1.157, 1.1.1.35), encoded by BL0058.
- 2-Oxoglutarate + L-Phenylalanine <-> L-Glutamate + Phenylpyruvate in the cytosol. L-Phenylalanine:2-oxoglutarate aminotransferase (EC 2.6.1.1, 2.6.1.5, 2.6.1.57), encoded by BL0783 or BL1296.